Lactobacillus paracasei subsp. paracasei CNCM I-2877 (Tjmoutinho/Lactobacillus): Amino sugar and nucleotide sugar metabolism
Organism: Lacticaseibacillus paracasei subsp. paracasei
11 reactions and 13 genes.
The model file names no subsystems; reactions are grouped by the subsystem or pathway that their identifiers have in BiGG, VMH, KEGG or MetaCyc, so a group may be only a fragment of its pathway.

- N-Acetyl-D-glucosamine 6-phosphate <=> N-Acetyl-D-glucosamine1-phosphate in the cytosol. N-Acetyl-D-glucosamine 1-phosphate 1,6-phosphomutase (EC 5.4.2.3), encoded by 1256195_._3_._peg_._949.
- UTP + N-Acetyl-D-glucosamine1-phosphate <=> PPi + UDP-N-acetylglucosamine in the cytosol. UTP:N-acetyl-alpha-D-glucosamine-1-phosphate uridylyltransferase (EC 2.7.7.23), encoded by (1256195_._3_._peg_._2715 and 1256195_._3_._peg_._2715) or 1256195_._3_._peg_._2630.
- UDP-N-acetylglucosamine <=> UDP-N-acetyl-D-galactosamine in the cytosol. UDP-N-acetyl-D-glucosamine 4-epimerase (EC 5.1.3.2, 5.1.3.7), encoded by 1256195_._3_._peg_._2267 or 1256195_._3_._peg_._59.
- UDP-N-acetylglucosamine + Phosphoenolpyruvate <=> Phosphate + UDP-N-acetylglucosamine enolpyruvate in the cytosol. Phosphoenolpyruvate:UDP-N-acetyl-D-glucosamine 1-carboxyvinyl-transferase (EC 2.5.1.7), encoded by 1256195_._3_._peg_._2702.
- NADP + UDP-MurNAc <=> NADPH + H+ + UDP-N-acetylglucosamine enolpyruvate in the cytosol. UDP-N-acetylmuramate:NADP+ oxidoreductase (EC 1.1.1.158, 1.3.1.98), encoded by 1256195_._3_._peg_._1219.
- UDP-N-acetylglucosamine => UDP-N-acetyl-D-mannosamine in the cytosol. UDP-N-acetyl-D-glucosamine 2-epimerase (EC 5.1.3.14), no gene assigned.
- H2O + N-Acetyl-D-glucosamine 6-phosphate <=> Acetate + D-Glucosamine phosphate in the cytosol. N-Acetyl-D-glucosamine-6-phosphate amidohydrolase (EC 3.5.1.25), encoded by 1256195_._3_._peg_._1239 or 1256195_._3_._peg_._1731.
- H2O + D-Glucosamine phosphate => NH3 + D-fructose-6-phosphate in the cytosol. D-glucosamine-6-phosphate aminohydrolase (ketol isomerizing) (EC 3.5.99.6), encoded by 1256195_._3_._peg_._2958.
- D-Glucosamine1-phosphate <=> D-Glucosamine phosphate in the cytosol. D-Glucosamine 1-phosphate 1,6-phosphomutase (EC 5.4.2.10), encoded by 1256195_._3_._peg_._1489 or 1256195_._3_._peg_._1497.
- Acetyl-CoA + D-Glucosamine1-phosphate => CoA + H+ + N-Acetyl-D-glucosamine1-phosphate in the cytosol. Acetyl-CoA:D-glucosamine-1-phosphate N-acetyltransferase (EC 2.3.1.157), encoded by 1256195_._3_._peg_._2715 and 1256195_._3_._peg_._2715.
- ATP + D-Galacturonate <=> ADP + H+ + D-Galacturonate 1-phosphate in the cytosol. ATP:D-galacturonate 1-phosphotransferase (EC 2.7.1.44), encoded by 1256195_._3_._peg_._1428.